Protein export - Heyndrickxia coagulans 36D1
KEGG pathway bag03060
Organism: Heyndrickxia coagulans 36D1 (Prokaryotes > Bacteria > Bacilli > Heyndrickxia)
The steps and any description are KEGG's general ones. This genome's genes are matched to them by orthology.
Class: Genetic Information Processing > Folding, sorting and degradation

The protein export is the active transport of proteins from the cytoplasm to the exterior of the cell, or to the periplasmic compartment in Gram-negative bacteria. The sec dependent pathway is the general protein export system that transports newly synthesized proteins into or across the cell membrane. The translocation channel is formed from a conserved trimeric membrane protein complex, called the Sec61/SecY complex. The twin-arginine translocation (Tat) pathway is another protein transport system that transports folded proteins in bacteria, archaea, and chloroplasts. Many Tat systems comprise three functionally different membrane proteins, TatA, TatB, and TatC, but TatA and TatE seem to have overlapping functions, with TatA having by far the more important role.

Genes:
- Bcoa_1144: preprotein translocase, SecY subunit [K03076]
- Bcoa_1181: preprotein translocase, SecE subunit [K03073]
- Bcoa_2223: preprotein translocase, SecG subunit [K03075]
- Bcoa_2671: protein-export membrane protein SecD [K12257]
- Bcoa_2665: preprotein translocase, YajC subunit [K03210]
- Bcoa_1286: Membrane protein oxaA [K03217]
- Bcoa_3248: membrane protein insertase, YidC/Oxa1 family [K03217]
- Bcoa_0496: preprotein translocase, SecA subunit [K03070; EC 7.4.2.8]
- Bcoa_0083: signal recognition particle protein [K03106; EC 3.6.5.4]
- Bcoa_0085: signal recognition particle-docking protein FtsY [K03110]
- Bcoa_1998: arsenite-activated ATPase ArsA [K01551; EC 7.3.2.7, 7.3.-.-]
- Bcoa_0905: twin-arginine translocation protein, TatA/E family subunit [K03116]
- Bcoa_1526: Sec-independent protein translocase, TatC subunit [K03118]
- Bcoa_0076: signal peptidase I [K03100; EC 3.4.21.89]
- Bcoa_3153: signal peptidase I [K03100; EC 3.4.21.89]
- Bcoa_0148: Lipoprotein signal peptidase [K03101; EC 3.4.23.36]
